Metabolic pathways - Sinorhizobium meliloti SM11 (part 1 of 10)
KEGG pathway smx01100
Organism: Sinorhizobium meliloti SM11 (Prokaryotes > Bacteria > Alphaproteobacteria > Sinorhizobium)
The steps and any description are KEGG's general ones. This genome's genes are matched to them by orthology.
Class: Pathway map

Fatty acid biosynthesis, elongation (module M00083, complete in this genome):
Step 1: Acetyl-[acyl-carrier protein] + Malonyl-[acyl-carrier protein] <=> Acetoacetyl-[acp]. Acetyl-[acyl-carrier protein] + Malonyl-[acyl-carrier protein] <=> Acetoacetyl-[acp] + CO2 + Acyl-carrier protein (R04355, EC 2.3.1.179, 2.3.1.41). Catalysed by 3-oxoacyl-[acyl-carrier-protein] synthase I: fabB (SM11_chr3722); 3-oxoacyl-[acyl-carrier-protein] synthase II: fabF2 (SM11_chr1390), fabF3 (SM11_chr1391), fabF (SM11_chr2520).
Step 2: Acetoacetyl-[acp] <=> (3R)-3-Hydroxybutanoyl-[acyl-carrier protein]. (3R)-3-Hydroxybutanoyl-[acyl-carrier protein] + NADP+ <=> Acetoacetyl-[acp] + NADPH + H+ (R04533, EC 1.1.1.100). Catalysed by 3-oxoacyl-[acyl-carrier protein] reductase: fabG (SM11_chr2522), SM11_chr3192, SM11_chr3419, SM11_chr3841, SM11_pC0424, SM11_pC0444, nodG (SM11_pC1086), SM11_pD0639, SM11_pD1136, SM11_pD1168.
Step 3: (3R)-3-Hydroxybutanoyl-[acyl-carrier protein] <=> But-2-enoyl-[acyl-carrier protein]. (3R)-3-Hydroxybutanoyl-[acyl-carrier protein] <=> But-2-enoyl-[acyl-carrier protein] + H2O (R04428, EC 4.2.1.59). Catalysed by 3-hydroxyacyl-[acyl-carrier protein] dehydratase / trans-2-decenoyl-[acyl-carrier protein] isomerase: fabA (SM11_chr3723); 3-hydroxyacyl-[acyl-carrier-protein] dehydratase: fabZ1 (SM11_chr1389), fabZ2 (SM11_chr2063).
Step 4: But-2-enoyl-[acyl-carrier protein] <=> Butyryl-[acp]. Butyryl-[acp] + NAD+ <=> But-2-enoyl-[acyl-carrier protein] + NADH + H+ (R04429, EC 1.3.1.9). Catalysed by enoyl-[acyl-carrier protein] reductase I: fabI1 (SM11_chr0553), fabI2 (SM11_chr3721), fabI (SM11_pC1355). Alternatively: Butyryl-[acp] + NADP+ <=> But-2-enoyl-[acyl-carrier protein] + NADPH + H+ (R04430, EC 1.3.1.10). Catalysed by enoyl-[acyl-carrier protein] reductase I: fabI1, fabI2, fabI.
Step 5: Butyryl-[acp] + Malonyl-[acyl-carrier protein] <=> 3-Oxohexanoyl-[acp]. Butyryl-[acp] + Malonyl-[acyl-carrier protein] <=> 3-Oxohexanoyl-[acp] + CO2 + Acyl-carrier protein (R04952, EC 2.3.1.179, 2.3.1.41). Catalysed by 3-oxoacyl-[acyl-carrier-protein] synthase I: fabB; 3-oxoacyl-[acyl-carrier-protein] synthase II: fabF2, fabF3, fabF.
Step 6: 3-Oxohexanoyl-[acp] <=> (3R)-3-Hydroxyhexanoyl-[acyl-carrier protein]. (3R)-3-Hydroxyhexanoyl-[acyl-carrier protein] + NADP+ <=> 3-Oxohexanoyl-[acp] + NADPH + H+ (R04953, EC 1.1.1.100). Catalysed by 3-oxoacyl-[acyl-carrier protein] reductase: fabG, SM11_chr3192, SM11_chr3419, SM11_chr3841, SM11_pC0424, SM11_pC0444, nodG, SM11_pD0639, SM11_pD1136, SM11_pD1168.
Step 7: (3R)-3-Hydroxyhexanoyl-[acyl-carrier protein] <=> trans-Hex-2-enoyl-[acp]. (3R)-3-Hydroxyhexanoyl-[acyl-carrier protein] <=> trans-Hex-2-enoyl-[acp] + H2O (R04954, EC 4.2.1.59). Catalysed by 3-hydroxyacyl-[acyl-carrier protein] dehydratase / trans-2-decenoyl-[acyl-carrier protein] isomerase: fabA; 3-hydroxyacyl-[acyl-carrier-protein] dehydratase: fabZ1, fabZ2.
Step 8: trans-Hex-2-enoyl-[acp] <=> Hexanoyl-[acp]. Hexanoyl-[acp] + NAD+ <=> trans-Hex-2-enoyl-[acp] + NADH + H+ (R04955, EC 1.3.1.9). Catalysed by enoyl-[acyl-carrier protein] reductase I: fabI1, fabI2, fabI. Alternatively: Hexanoyl-[acp] + NADP+ <=> trans-Hex-2-enoyl-[acp] + NADPH + H+ (R04956, EC 1.3.1.10). Catalysed by enoyl-[acyl-carrier protein] reductase I: fabI1, fabI2, fabI.
Step 9: Hexanoyl-[acp] + Malonyl-[acyl-carrier protein] <=> 3-Oxooctanoyl-[acp]. Hexanoyl-[acp] + Malonyl-[acyl-carrier protein] <=> 3-Oxooctanoyl-[acp] + CO2 + Acyl-carrier protein (R04957, EC 2.3.1.179, 2.3.1.41). Catalysed by 3-oxoacyl-[acyl-carrier-protein] synthase I: fabB; 3-oxoacyl-[acyl-carrier-protein] synthase II: fabF2, fabF3, fabF.
Step 10: 3-Oxooctanoyl-[acp] <=> (3R)-3-Hydroxyoctanoyl-[acyl-carrier protein]. (3R)-3-Hydroxyoctanoyl-[acyl-carrier protein] + NADP+ <=> 3-Oxooctanoyl-[acp] + NADPH + H+ (R04536, EC 1.1.1.100). Catalysed by 3-oxoacyl-[acyl-carrier protein] reductase: fabG, SM11_chr3192, SM11_chr3419, SM11_chr3841, SM11_pC0424, SM11_pC0444, nodG, SM11_pD0639, SM11_pD1136, SM11_pD1168.
Step 11: (3R)-3-Hydroxyoctanoyl-[acyl-carrier protein] <=> trans-Oct-2-enoyl-[acp]. (3R)-3-Hydroxyoctanoyl-[acyl-carrier protein] <=> trans-Oct-2-enoyl-[acp] + H2O (R04537, EC 4.2.1.59). Catalysed by 3-hydroxyacyl-[acyl-carrier protein] dehydratase / trans-2-decenoyl-[acyl-carrier protein] isomerase: fabA; 3-hydroxyacyl-[acyl-carrier-protein] dehydratase: fabZ1, fabZ2.
Step 12: trans-Oct-2-enoyl-[acp] <=> Octanoyl-[acp]. Octanoyl-[acp] + NAD+ <=> trans-Oct-2-enoyl-[acp] + NADH + H+ (R04958, EC 1.3.1.9). Catalysed by enoyl-[acyl-carrier protein] reductase I: fabI1, fabI2, fabI. Alternatively: Octanoyl-[acp] + NADP+ <=> trans-Oct-2-enoyl-[acp] + NADPH + H+ (R04959, EC 1.3.1.10). Catalysed by enoyl-[acyl-carrier protein] reductase I: fabI1, fabI2, fabI.
Step 13: Octanoyl-[acp] + Malonyl-[acyl-carrier protein] <=> 3-Oxodecanoyl-[acp]. Octanoyl-[acp] + Malonyl-[acyl-carrier protein] <=> 3-Oxodecanoyl-[acp] + CO2 + Acyl-carrier protein (R04960, EC 2.3.1.179, 2.3.1.41). Catalysed by 3-oxoacyl-[acyl-carrier-protein] synthase I: fabB; 3-oxoacyl-[acyl-carrier-protein] synthase II: fabF2, fabF3, fabF.
Step 14: 3-Oxodecanoyl-[acp] <=> (3R)-3-Hydroxydecanoyl-[acyl-carrier protein]. (3R)-3-Hydroxydecanoyl-[acyl-carrier protein] + NADP+ <=> 3-Oxodecanoyl-[acp] + NADPH (R04534, EC 1.1.1.100). Catalysed by 3-oxoacyl-[acyl-carrier protein] reductase: fabG, SM11_chr3192, SM11_chr3419, SM11_chr3841, SM11_pC0424, SM11_pC0444, nodG, SM11_pD0639, SM11_pD1136, SM11_pD1168.
Step 15: (3R)-3-Hydroxydecanoyl-[acyl-carrier protein] <=> trans-Dec-2-enoyl-[acp]. (3R)-3-Hydroxydecanoyl-[acyl-carrier protein] <=> trans-Dec-2-enoyl-[acp] + H2O (R04535, EC 4.2.1.59). Catalysed by 3-hydroxyacyl-[acyl-carrier protein] dehydratase / trans-2-decenoyl-[acyl-carrier protein] isomerase: fabA; 3-hydroxyacyl-[acyl-carrier-protein] dehydratase: fabZ1, fabZ2.
Step 16: trans-Dec-2-enoyl-[acp] <=> Decanoyl-[acp]. Decanoyl-[acp] + NAD+ <=> trans-Dec-2-enoyl-[acp] + NADH + H+ (R04961, EC 1.3.1.9). Catalysed by enoyl-[acyl-carrier protein] reductase I: fabI1, fabI2, fabI. Alternatively: Decanoyl-[acp] + NADP+ <=> trans-Dec-2-enoyl-[acp] + NADPH + H+ (R04962, EC 1.3.1.10). Catalysed by enoyl-[acyl-carrier protein] reductase I: fabI1, fabI2, fabI.
Step 17: Decanoyl-[acp] + Malonyl-[acyl-carrier protein] <=> 3-Oxododecanoyl-[acp]. Decanoyl-[acp] + Malonyl-[acyl-carrier protein] <=> 3-Oxododecanoyl-[acp] + CO2 + Acyl-carrier protein (R04963, EC 2.3.1.179, 2.3.1.41). Catalysed by 3-oxoacyl-[acyl-carrier-protein] synthase I: fabB; 3-oxoacyl-[acyl-carrier-protein] synthase II: fabF2, fabF3, fabF.
Step 18: 3-Oxododecanoyl-[acp] <=> (3R)-3-Hydroxydodecanoyl-[acyl-carrier protein]. (3R)-3-Hydroxydodecanoyl-[acyl-carrier protein] + NADP+ <=> 3-Oxododecanoyl-[acp] + NADPH + H+ (R04964, EC 1.1.1.100). Catalysed by 3-oxoacyl-[acyl-carrier protein] reductase: fabG, SM11_chr3192, SM11_chr3419, SM11_chr3841, SM11_pC0424, SM11_pC0444, nodG, SM11_pD0639, SM11_pD1136, SM11_pD1168.
Step 19: (3R)-3-Hydroxydodecanoyl-[acyl-carrier protein] <=> trans-Dodec-2-enoyl-[acp]. (3R)-3-Hydroxydodecanoyl-[acyl-carrier protein] <=> trans-Dodec-2-enoyl-[acp] + H2O (R04965, EC 4.2.1.59). Catalysed by 3-hydroxyacyl-[acyl-carrier protein] dehydratase / trans-2-decenoyl-[acyl-carrier protein] isomerase: fabA; 3-hydroxyacyl-[acyl-carrier-protein] dehydratase: fabZ1, fabZ2.
Step 20: trans-Dodec-2-enoyl-[acp] <=> Dodecanoyl-[acyl-carrier protein]. Dodecanoyl-[acyl-carrier protein] + NAD+ <=> trans-Dodec-2-enoyl-[acp] + NADH + H+ (R04724, EC 1.3.1.9). Catalysed by enoyl-[acyl-carrier protein] reductase I: fabI1, fabI2, fabI. Alternatively: Dodecanoyl-[acyl-carrier protein] + NADP+ <=> trans-Dodec-2-enoyl-[acp] + NADPH + H+ (R04725, EC 1.3.1.10). Catalysed by enoyl-[acyl-carrier protein] reductase I: fabI1, fabI2, fabI.
Step 21: Dodecanoyl-[acyl-carrier protein] + Malonyl-[acyl-carrier protein] <=> 3-Oxotetradecanoyl-[acp]. Dodecanoyl-[acyl-carrier protein] + Malonyl-[acyl-carrier protein] <=> 3-Oxotetradecanoyl-[acp] + CO2 + Acyl-carrier protein (R04726, EC 2.3.1.179, 2.3.1.41). Catalysed by 3-oxoacyl-[acyl-carrier-protein] synthase I: fabB; 3-oxoacyl-[acyl-carrier-protein] synthase II: fabF2, fabF3, fabF.
Step 22: 3-Oxotetradecanoyl-[acp] <=> (3R)-3-Hydroxytetradecanoyl-[acyl-carrier protein]. (3R)-3-Hydroxytetradecanoyl-[acyl-carrier protein] + NADP+ <=> 3-Oxotetradecanoyl-[acp] + NADPH + H+ (R04566, EC 1.1.1.100). Catalysed by 3-oxoacyl-[acyl-carrier protein] reductase: fabG, SM11_chr3192, SM11_chr3419, SM11_chr3841, SM11_pC0424, SM11_pC0444, nodG, SM11_pD0639, SM11_pD1136, SM11_pD1168.
Step 23: (3R)-3-Hydroxytetradecanoyl-[acyl-carrier protein] <=> trans-Tetradec-2-enoyl-[acp]. (3R)-3-Hydroxytetradecanoyl-[acyl-carrier protein] <=> trans-Tetradec-2-enoyl-[acp] + H2O (R04568, EC 4.2.1.59). Catalysed by 3-hydroxyacyl-[acyl-carrier protein] dehydratase / trans-2-decenoyl-[acyl-carrier protein] isomerase: fabA; 3-hydroxyacyl-[acyl-carrier-protein] dehydratase: fabZ1, fabZ2.
Step 24: trans-Tetradec-2-enoyl-[acp] <=> Tetradecanoyl-[acp]. Tetradecanoyl-[acp] + NAD+ <=> trans-Tetradec-2-enoyl-[acp] + NADH + H+ (R04966, EC 1.3.1.9). Catalysed by enoyl-[acyl-carrier protein] reductase I: fabI1, fabI2, fabI. Alternatively: Tetradecanoyl-[acp] + NADP+ <=> trans-Tetradec-2-enoyl-[acp] + NADPH + H+ (R04967, EC 1.3.1.10). Catalysed by enoyl-[acyl-carrier protein] reductase I: fabI1, fabI2, fabI.
Step 25: Tetradecanoyl-[acp] + Malonyl-[acyl-carrier protein] <=> 3-Oxohexadecanoyl-[acp]. Tetradecanoyl-[acp] + Malonyl-[acyl-carrier protein] <=> 3-Oxohexadecanoyl-[acp] + CO2 + Acyl-carrier protein (R04968, EC 2.3.1.179, 2.3.1.41). Catalysed by 3-oxoacyl-[acyl-carrier-protein] synthase I: fabB; 3-oxoacyl-[acyl-carrier-protein] synthase II: fabF2, fabF3, fabF.
Step 26: 3-Oxohexadecanoyl-[acp] <=> (3R)-3-Hydroxypalmitoyl-[acyl-carrier protein]. (3R)-3-Hydroxypalmitoyl-[acyl-carrier protein] + NADP+ <=> 3-Oxohexadecanoyl-[acp] + NADPH + H+ (R04543, EC 1.1.1.100). Catalysed by 3-oxoacyl-[acyl-carrier protein] reductase: fabG, SM11_chr3192, SM11_chr3419, SM11_chr3841, SM11_pC0424, SM11_pC0444, nodG, SM11_pD0639, SM11_pD1136, SM11_pD1168.
Step 27: (3R)-3-Hydroxypalmitoyl-[acyl-carrier protein] <=> trans-Hexadec-2-enoyl-[acp]. (3R)-3-Hydroxypalmitoyl-[acyl-carrier protein] <=> trans-Hexadec-2-enoyl-[acp] + H2O (R04544, EC 4.2.1.59). Catalysed by 3-hydroxyacyl-[acyl-carrier protein] dehydratase / trans-2-decenoyl-[acyl-carrier protein] isomerase: fabA; 3-hydroxyacyl-[acyl-carrier-protein] dehydratase: fabZ1, fabZ2.
Step 28: trans-Hexadec-2-enoyl-[acp] <=> Hexadecanoyl-[acp]. Hexadecanoyl-[acp] + NAD+ <=> trans-Hexadec-2-enoyl-[acp] + NADH + H+ (R04969, EC 1.3.1.9). Catalysed by enoyl-[acyl-carrier protein] reductase I: fabI1, fabI2, fabI. Alternatively: Hexadecanoyl-[acp] + NADP+ <=> trans-Hexadec-2-enoyl-[acp] + NADPH + H+ (R04970, EC 1.3.1.10). Catalysed by enoyl-[acyl-carrier protein] reductase I: fabI1, fabI2, fabI.

beta-Oxidation (module M00087, complete in this genome):
Step 1: Palmitoyl-CoA <=> trans-Hexadec-2-enoyl-CoA. Palmitoyl-CoA + FAD <=> trans-Hexadec-2-enoyl-CoA + FADH2 (R01279, EC 1.3.8.7). Catalysed by acyl-CoA dehydrogenase: SM11_chr1008.
Step 2: trans-Hexadec-2-enoyl-CoA <=> (S)-3-Hydroxyhexadecanoyl-CoA. (S)-3-Hydroxyhexadecanoyl-CoA <=> trans-Hexadec-2-enoyl-CoA + H2O (R04738, EC 4.2.1.17). Catalysed by enoyl-CoA hydratase: SM11_chr3846; 3-hydroxyacyl-CoA dehydrogenase / enoyl-CoA hydratase / 3-hydroxybutyryl-CoA epimerase: fadB (SM11_chr0159).
Step 3: (S)-3-Hydroxyhexadecanoyl-CoA <=> 3-Oxopalmitoyl-CoA. (S)-3-Hydroxyhexadecanoyl-CoA + NAD+ <=> 3-Oxopalmitoyl-CoA + NADH + H+ (R04737, EC 1.1.1.35). Catalysed by 3-hydroxyacyl-CoA dehydrogenase / enoyl-CoA hydratase / 3-hydroxybutyryl-CoA epimerase: fadB; 3-hydroxyacyl-CoA dehydrogenase: SM11_pD0071.
Step 4: 3-Oxopalmitoyl-CoA <=> Tetradecanoyl-CoA + Acetyl-CoA. Tetradecanoyl-CoA + Acetyl-CoA <=> CoA + 3-Oxopalmitoyl-CoA (R03991, EC 2.3.1.16). Catalysed by acetyl-CoA acyltransferase: fadA5 (SM11_pC1218).
Step 5: Tetradecanoyl-CoA <=> trans-Tetradec-2-enoyl-CoA. Tetradecanoyl-CoA + FAD <=> trans-Tetradec-2-enoyl-CoA + FADH2 (R03990, EC 1.3.8.7). Catalysed by acyl-CoA dehydrogenase: SM11_chr1008.
Step 6: trans-Tetradec-2-enoyl-CoA <=> (S)-3-Hydroxytetradecanoyl-CoA. (S)-3-Hydroxytetradecanoyl-CoA <=> trans-Tetradec-2-enoyl-CoA + H2O (R04740, EC 4.2.1.17). Catalysed by enoyl-CoA hydratase: SM11_chr3846; 3-hydroxyacyl-CoA dehydrogenase / enoyl-CoA hydratase / 3-hydroxybutyryl-CoA epimerase: fadB.
Step 7: (S)-3-Hydroxytetradecanoyl-CoA <=> 3-Oxotetradecanoyl-CoA. (S)-3-Hydroxytetradecanoyl-CoA + NAD+ <=> 3-Oxotetradecanoyl-CoA + NADH (R04739, EC 1.1.1.35). Catalysed by 3-hydroxyacyl-CoA dehydrogenase / enoyl-CoA hydratase / 3-hydroxybutyryl-CoA epimerase: fadB; 3-hydroxyacyl-CoA dehydrogenase: SM11_pD0071.
Step 8: 3-Oxotetradecanoyl-CoA <=> Lauroyl-CoA + Acetyl-CoA. Lauroyl-CoA + Acetyl-CoA <=> CoA + 3-Oxotetradecanoyl-CoA (R03858, EC 2.3.1.16). Catalysed by acetyl-CoA acyltransferase: fadA5.
Step 9: Lauroyl-CoA <=> 2-trans-Dodecenoyl-CoA. Lauroyl-CoA + FAD <=> 2-trans-Dodecenoyl-CoA + FADH2 (R03857, EC 1.3.8.7). Catalysed by acyl-CoA dehydrogenase: SM11_chr1008.
Step 10: 2-trans-Dodecenoyl-CoA <=> (S)-3-Hydroxydodecanoyl-CoA. (S)-3-Hydroxydodecanoyl-CoA <=> 2-trans-Dodecenoyl-CoA + H2O (R04170, EC 4.2.1.17). Catalysed by enoyl-CoA hydratase: SM11_chr3846; 3-hydroxyacyl-CoA dehydrogenase / enoyl-CoA hydratase / 3-hydroxybutyryl-CoA epimerase: fadB.
Step 11: (S)-3-Hydroxydodecanoyl-CoA <=> 3-Oxododecanoyl-CoA. (S)-3-Hydroxydodecanoyl-CoA + NAD+ <=> 3-Oxododecanoyl-CoA + NADH + H+ (R04741, EC 1.1.1.35). Catalysed by 3-hydroxyacyl-CoA dehydrogenase / enoyl-CoA hydratase / 3-hydroxybutyryl-CoA epimerase: fadB; 3-hydroxyacyl-CoA dehydrogenase: SM11_pD0071.
Step 12: 3-Oxododecanoyl-CoA <=> Decanoyl-CoA + Acetyl-CoA. Decanoyl-CoA + Acetyl-CoA <=> CoA + 3-Oxododecanoyl-CoA (R04742, EC 2.3.1.16). Catalysed by acetyl-CoA acyltransferase: fadA5.
Step 13: Decanoyl-CoA <=> trans-Dec-2-enoyl-CoA. Decanoyl-CoA + FAD <=> trans-Dec-2-enoyl-CoA + FADH2 (R04754, EC 1.3.8.7). Catalysed by acyl-CoA dehydrogenase: SM11_chr1008.
Step 14: trans-Dec-2-enoyl-CoA <=> (S)-Hydroxydecanoyl-CoA. (S)-Hydroxydecanoyl-CoA <=> trans-Dec-2-enoyl-CoA + H2O (R04744, EC 4.2.1.17). Catalysed by enoyl-CoA hydratase: SM11_chr3846; 3-hydroxyacyl-CoA dehydrogenase / enoyl-CoA hydratase / 3-hydroxybutyryl-CoA epimerase: fadB.
Step 15: (S)-Hydroxydecanoyl-CoA <=> 3-Oxodecanoyl-CoA. (S)-Hydroxydecanoyl-CoA + NAD+ <=> 3-Oxodecanoyl-CoA + NADH + H+ (R04743, EC 1.1.1.35). Catalysed by 3-hydroxyacyl-CoA dehydrogenase: SM11_pD0071.
Step 16: 3-Oxodecanoyl-CoA <=> Octanoyl-CoA + Acetyl-CoA. Octanoyl-CoA + Acetyl-CoA <=> CoA + 3-Oxodecanoyl-CoA (R03778, EC 2.3.1.16). Catalysed by acetyl-CoA acyltransferase: fadA5.
Step 17: Octanoyl-CoA <=> trans-Oct-2-enoyl-CoA. Octanoyl-CoA + FAD <=> trans-Oct-2-enoyl-CoA + FADH2 (R03777, EC 1.3.8.7). Catalysed by acyl-CoA dehydrogenase: SM11_chr1008.
Step 18: trans-Oct-2-enoyl-CoA <=> (S)-3-Hydroxyoctanoyl-CoA. (S)-3-Hydroxyoctanoyl-CoA <=> trans-Oct-2-enoyl-CoA + H2O (R04746, EC 4.2.1.17). Catalysed by enoyl-CoA hydratase: SM11_chr3846; 3-hydroxyacyl-CoA dehydrogenase / enoyl-CoA hydratase / 3-hydroxybutyryl-CoA epimerase: fadB.
Step 19: (S)-3-Hydroxyoctanoyl-CoA <=> 3-Oxooctanoyl-CoA. (S)-3-Hydroxyoctanoyl-CoA + NAD+ <=> 3-Oxooctanoyl-CoA + NADH + H+ (R04745, EC 1.1.1.35). Catalysed by 3-hydroxyacyl-CoA dehydrogenase / enoyl-CoA hydratase / 3-hydroxybutyryl-CoA epimerase: fadB; 3-hydroxyacyl-CoA dehydrogenase: SM11_pD0071.
Step 20: 3-Oxooctanoyl-CoA <=> Hexanoyl-CoA + Acetyl-CoA. Hexanoyl-CoA + Acetyl-CoA <=> CoA + 3-Oxooctanoyl-CoA (R04747, EC 2.3.1.16). Catalysed by acetyl-CoA acyltransferase: fadA5.
Step 21: Hexanoyl-CoA <=> trans-Hex-2-enoyl-CoA. Hexanoyl-CoA + FAD <=> trans-Hex-2-enoyl-CoA + FADH2 (R04751, EC 1.3.8.7). Catalysed by acyl-CoA dehydrogenase: SM11_chr1008.
Step 22: trans-Hex-2-enoyl-CoA <=> (S)-Hydroxyhexanoyl-CoA. (S)-Hydroxyhexanoyl-CoA <=> trans-Hex-2-enoyl-CoA + H2O (R04749, EC 4.2.1.17). Catalysed by enoyl-CoA hydratase: SM11_chr3846; 3-hydroxyacyl-CoA dehydrogenase / enoyl-CoA hydratase / 3-hydroxybutyryl-CoA epimerase: fadB.
Step 23: (S)-Hydroxyhexanoyl-CoA <=> 3-Oxohexanoyl-CoA. (S)-Hydroxyhexanoyl-CoA + NAD+ <=> 3-Oxohexanoyl-CoA + NADH + H+ (R04748, EC 1.1.1.35). Catalysed by 3-hydroxyacyl-CoA dehydrogenase / enoyl-CoA hydratase / 3-hydroxybutyryl-CoA epimerase: fadB; 3-hydroxyacyl-CoA dehydrogenase: SM11_pD0071.
Step 24: 3-Oxohexanoyl-CoA <=> Butanoyl-CoA + Acetyl-CoA. Acetyl-CoA + Butanoyl-CoA <=> CoA + 3-Oxohexanoyl-CoA (R01177, EC 2.3.1.16, 2.3.1.9). Catalysed by acetyl-CoA C-acetyltransferase: fadA (SM11_chr0160), SM11_chr0541, acaB (SM11_chr1715), phbA (SM11_chr3390), SM11_pC0858, fadA5.
Step 25: Butanoyl-CoA <=> Crotonoyl-CoA. Butanoyl-CoA + FAD <=> FADH2 + Crotonoyl-CoA (R01175, EC 1.3.8.7). Catalysed by acyl-CoA dehydrogenase: SM11_chr1008.
Step 26: Crotonoyl-CoA <=> (S)-3-Hydroxybutanoyl-CoA. (S)-3-Hydroxybutanoyl-CoA <=> Crotonoyl-CoA + H2O (R03026, EC 4.2.1.150, 4.2.1.17). Catalysed by enoyl-CoA hydratase: SM11_chr3846; short-chain-enoyl-CoA hydratase: crt (SM11_chr0977), SM11_chr3426, SM11_pC0882; 3-hydroxyacyl-CoA dehydrogenase / enoyl-CoA hydratase / 3-hydroxybutyryl-CoA epimerase: fadB.
Step 27: (S)-3-Hydroxybutanoyl-CoA <=> Acetoacetyl-CoA. (S)-3-Hydroxybutanoyl-CoA + NAD+ <=> Acetoacetyl-CoA + NADH + H+ (R01975, EC 1.1.1.35). Catalysed by 3-hydroxyacyl-CoA dehydrogenase / enoyl-CoA hydratase / 3-hydroxybutyryl-CoA epimerase: fadB; 3-hydroxyacyl-CoA dehydrogenase: SM11_pD0071.
Step 28: Acetoacetyl-CoA <=> Acetyl-CoA. 2 Acetyl-CoA <=> CoA + Acetoacetyl-CoA (R00238, EC 2.3.1.16, 2.3.1.9). Catalysed by acetyl-CoA C-acetyltransferase: fadA, SM11_chr0541, acaB, phbA, SM11_pC0858, fadA5.

Reductive pentose phosphate cycle (Calvin cycle) (module M00165, complete in this genome):
Step 1: CO2 + D-Ribulose 1,5-bisphosphate <=> 3-Phospho-D-glycerate. D-Ribulose 1,5-bisphosphate + CO2 + H2O <=> 2 3-Phospho-D-glycerate (R00024, EC 4.1.1.39). Catalysed by ribulose-bisphosphate carboxylase large chain: cbbL (SM11_pD1412); ribulose-bisphosphate carboxylase small chain: cbbS (SM11_pD1413).
Step 2: 3-Phospho-D-glycerate <=> 3-Phospho-D-glyceroyl phosphate. ATP + 3-Phospho-D-glycerate <=> ADP + 3-Phospho-D-glyceroyl phosphate (R01512, EC 2.7.2.3). Catalysed by phosphoglycerate kinase: pgk (SM11_chr2929).
Step 3: 3-Phospho-D-glyceroyl phosphate <=> D-Glyceraldehyde 3-phosphate. D-Glyceraldehyde 3-phosphate + Orthophosphate + NAD+ <=> 3-Phospho-D-glyceroyl phosphate + NADH + H+ (R01061, EC 1.2.1.12). Catalysed by glyceraldehyde 3-phosphate dehydrogenase (phosphorylating): gap (SM11_chr2927).
Step 4: D-Glyceraldehyde 3-phosphate <=> Glycerone phosphate (R01015, EC 5.3.1.1). Catalysed by triosephosphate isomerase (TIM): tpiA (SM11_chr2130).
Step 5: D-Glyceraldehyde 3-phosphate + Glycerone phosphate <=> D-Fructose 1,6-bisphosphate. D-Fructose 1,6-bisphosphate <=> Glycerone phosphate + D-Glyceraldehyde 3-phosphate (R01068, EC 4.1.2.13). Catalysed by fructose-bisphosphate aldolase, class I: fbaB (SM11_chr2932); fructose-bisphosphate aldolase, class II: cbbA2 (SM11_pD0737), cbbA (SM11_pD1411).
Step 6: D-Fructose 1,6-bisphosphate <=> D-Fructose 6-phosphate. D-Fructose 1,6-bisphosphate + H2O <=> D-Fructose 6-phosphate + Orthophosphate (R00762, EC 3.1.3.11). Catalysed by fructose-1,6-bisphosphatase I: cbbF (SM11_pD1408).
Step 7: D-Fructose 6-phosphate + D-Glyceraldehyde 3-phosphate <=> D-Erythrose 4-phosphate + D-Xylulose 5-phosphate (R01067, EC 2.2.1.1). Catalysed by transketolase: SM11_chr1707, SM11_chr1708, tktA (SM11_chr2724), tktA2 (SM11_chr2926), cbbT (SM11_pD1410).
Step 8: D-Erythrose 4-phosphate + Glycerone phosphate <=> Sedoheptulose 1,7-bisphosphate. Sedoheptulose 1,7-bisphosphate <=> Glycerone phosphate + D-Erythrose 4-phosphate (R01829, EC 4.1.2.13). Catalysed by fructose-bisphosphate aldolase, class I: fbaB; fructose-bisphosphate aldolase, class II: cbbA2, cbbA.
Step 9: From the product of step 7: D-Erythrose 4-phosphate + D-Fructose 6-phosphate <=> Sedoheptulose 7-phosphate + D-Glyceraldehyde 3-phosphate. Sedoheptulose 7-phosphate + D-Glyceraldehyde 3-phosphate <=> D-Erythrose 4-phosphate + D-Fructose 6-phosphate (R08575, EC 2.2.1.2). Catalysed by transaldolase: tal (SM11_chr3219).
Step 10: From the product of step 8: Sedoheptulose 1,7-bisphosphate <=> Sedoheptulose 7-phosphate. Reaction R01845. No gene is listed for this step.
Step 11: Sedoheptulose 7-phosphate + D-Glyceraldehyde 3-phosphate <=> D-Ribose 5-phosphate + D-Xylulose 5-phosphate (R01641, EC 2.2.1.1). Catalysed by transketolase: SM11_chr1707, SM11_chr1708, tktA, tktA2, cbbT.
Step 12: D-Ribose 5-phosphate <=> D-Ribulose 5-phosphate (R01056, EC 5.3.1.6). Catalysed by ribose 5-phosphate isomerase A: rpiA (SM11_chr1543); ribose 5-phosphate isomerase B: SM11_pD1242.
Step 13: From the product of step 11: D-Xylulose 5-phosphate <=> D-Ribulose 5-phosphate. D-Ribulose 5-phosphate <=> D-Xylulose 5-phosphate (R01529, EC 5.1.3.1). Catalysed by ribulose-phosphate 3-epimerase: rpe (SM11_chr1642), ppe (SM11_pD1415).
Step 14: D-Ribulose 5-phosphate <=> D-Ribulose 1,5-bisphosphate. ATP + D-Ribulose 5-phosphate <=> ADP + D-Ribulose 1,5-bisphosphate (R01523, EC 2.7.1.19). Catalysed by phosphoribulokinase: cbbP (SM11_pD1409).

Tetrahydrofolate biosynthesis, GTP => THF (module M00126, complete in this genome):
Step 1: GTP <=> Formamidopyrimidine nucleoside triphosphate. GTP + H2O <=> Formamidopyrimidine nucleoside triphosphate (R00428, EC 3.5.4.16). Catalysed by GTP cyclohydrolase IA: folE (SM11_chr2148).
Step 2: Formamidopyrimidine nucleoside triphosphate <=> 2,5-Diaminopyrimidine nucleoside triphosphate. Formamidopyrimidine nucleoside triphosphate + H2O <=> 2,5-Diaminopyrimidine nucleoside triphosphate + Formate (R05046, EC 3.5.4.16). Catalysed by GTP cyclohydrolase IA: folE.
Step 3: 2,5-Diaminopyrimidine nucleoside triphosphate <=> 2,5-Diamino-6-(5'-triphosphoryl-3',4'-trihydroxy-2'-oxopentyl)-amino-4-oxopyrimidine (R05048, EC 3.5.4.16). Catalysed by GTP cyclohydrolase IA: folE.
Step 4: 2,5-Diamino-6-(5'-triphosphoryl-3',4'-trihydroxy-2'-oxopentyl)-amino-4-oxopyrimidine <=> 7,8-Dihydroneopterin 3'-triphosphate. 7,8-Dihydroneopterin 3'-triphosphate + H2O <=> 2,5-Diamino-6-(5'-triphosphoryl-3',4'-trihydroxy-2'-oxopentyl)-amino-4-oxopyrimidine (R04639, EC 3.5.4.16). Catalysed by GTP cyclohydrolase IA: folE.
Step 5: 7,8-Dihydroneopterin 3'-triphosphate <=> Dihydroneopterin phosphate. Reaction R04638. No gene is listed for this step.
Step 6: Dihydroneopterin phosphate <=> 7,8-Dihydroneopterin. Reaction R04621. No gene is listed for this step.
- Alternative to steps 5-6: 7,8-Dihydroneopterin 3'-triphosphate <=> 7,8-Dihydroneopterin. 7,8-Dihydroneopterin 3'-triphosphate + 3 H2O <=> 7,8-Dihydroneopterin + 3 Orthophosphate (R04620, EC 3.1.3.1). Catalysed by alkaline phosphatase D: SM11_chr3272.
Step 7: 7,8-Dihydroneopterin <=> 6-(Hydroxymethyl)-7,8-dihydropterin. 7,8-Dihydroneopterin <=> Glycolaldehyde + 6-(Hydroxymethyl)-7,8-dihydropterin (R03504, EC 4.1.2.25). Catalysed by 7,8-dihydroneopterin aldolase/epimerase/oxygenase: folB (SM11_chr1588).
Step 8: 6-(Hydroxymethyl)-7,8-dihydropterin <=> 6-Hydroxymethyl-7,8-dihydropterin diphosphate. ATP + 6-(Hydroxymethyl)-7,8-dihydropterin <=> AMP + 6-Hydroxymethyl-7,8-dihydropterin diphosphate (R03503, EC 2.7.6.3). Catalysed by 2-amino-4-hydroxy-6-hydroxymethyldihydropteridine diphosphokinase: folK (SM11_chr1589).
Step 9: From the product of step 7: 6-(Hydroxymethyl)-7,8-dihydropterin <=> Dihydropteroate. 6-(Hydroxymethyl)-7,8-dihydropterin + 4-Aminobenzoate <=> Dihydropteroate + H2O (R03066, EC 2.5.1.15). Catalysed by dihydropteroate synthase: folP (SM11_chr1587).
Step 10: From the product of step 8: 6-Hydroxymethyl-7,8-dihydropterin diphosphate <=> Dihydropteroate. 6-Hydroxymethyl-7,8-dihydropterin diphosphate + 4-Aminobenzoate <=> Diphosphate + Dihydropteroate (R03067, EC 2.5.1.15). Catalysed by dihydropteroate synthase: folP.
Step 11: Dihydropteroate <=> Dihydrofolate. ATP + Dihydropteroate + L-Glutamate <=> ADP + Orthophosphate + Dihydrofolate (R02237, EC 6.3.2.12, 6.3.2.17). Catalysed by dihydrofolate synthase / folylpolyglutamate synthase: folC (SM11_chr3495).
Step 12: Dihydrofolate <=> Tetrahydrofolate. Tetrahydrofolate + NAD+ <=> Dihydrofolate + NADH + H+ (R00936, EC 1.5.1.3). Catalysed by dihydrofolate reductase: folA1 (SM11_chr1193). Alternatively: Tetrahydrofolate + NADP+ <=> Dihydrofolate + NADPH + H+ (R00939, EC 1.5.1.3). Catalysed by dihydrofolate reductase: folA1.

Pentose phosphate pathway (Pentose phosphate cycle) (module M00004, complete in this genome):
Step 1: beta-D-Glucose 6-phosphate <=> D-Glucono-1,5-lactone 6-phosphate. beta-D-Glucose 6-phosphate + NADP+ <=> D-Glucono-1,5-lactone 6-phosphate + NADPH + H+ (R02736, EC 1.1.1.363, 1.1.1.49). Catalysed by glucose-6-phosphate 1-dehydrogenase: zwf (SM11_chr0343). Alternatively: beta-D-Glucose 6-phosphate + NAD+ <=> D-Glucono-1,5-lactone 6-phosphate + NADH + H+ (R10907, EC 1.1.1.363). Catalysed by glucose-6-phosphate 1-dehydrogenase: zwf.
Step 2: D-Glucono-1,5-lactone 6-phosphate <=> 6-Phospho-D-gluconate. D-Glucono-1,5-lactone 6-phosphate + H2O <=> 6-Phospho-D-gluconate (R02035, EC 3.1.1.31). Catalysed by 6-phosphogluconolactonase: pgl (SM11_chr0342).
Step 3: 6-Phospho-D-gluconate <=> D-Ribulose 5-phosphate. 6-Phospho-D-gluconate + NADP+ <=> D-Ribulose 5-phosphate + CO2 + NADPH + H+ (R01528, EC 1.1.1.44). Catalysed by 6-phosphogluconate dehydrogenase: gnd (SM11_chr1399). Alternatively: 6-Phospho-D-gluconate + NAD+ <=> D-Ribulose 5-phosphate + CO2 + NADH + H+ (R10221, EC 1.1.1.343). Catalysed by 6-phosphogluconate dehydrogenase: gnd.
Step 4: D-Ribulose 5-phosphate <=> D-Xylulose 5-phosphate. Reaction R01529 (rpe, ppe), as in step 13 of module M00165.
Step 5: From the product of step 3: D-Ribulose 5-phosphate <=> D-Ribose 5-phosphate. Reaction R01056 (rpiA, SM11_pD1242), as in step 12 of module M00165.
Step 6: D-Ribose 5-phosphate + D-Xylulose 5-phosphate <=> Sedoheptulose 7-phosphate + D-Glyceraldehyde 3-phosphate. Reaction R01641 (SM11_chr1707, SM11_chr1708, tktA, tktA2, cbbT), as in step 11 of module M00165.
Step 7: Sedoheptulose 7-phosphate + D-Glyceraldehyde 3-phosphate <=> D-Erythrose 4-phosphate + D-Fructose 6-phosphate. Reaction R08575 (tal), as in step 9 of module M00165.
Step 8: D-Erythrose 4-phosphate + D-Xylulose 5-phosphate <=> D-Fructose 6-phosphate + D-Glyceraldehyde 3-phosphate. Reaction R01067 (SM11_chr1707, SM11_chr1708, tktA, tktA2, cbbT), as in step 7 of module M00165.
Step 9: D-Fructose 6-phosphate <=> alpha-D-Glucose 6-phosphate. alpha-D-Glucose 6-phosphate <=> D-Fructose 6-phosphate (R13199, EC 5.3.1.9). Catalysed by glucose-6-phosphate isomerase: pgi (SM11_chr0123); glucose-6-phosphate isomerase, archaeal: pgiA1 (SM11_chr2708), SM11_pD0449.
Step 10: alpha-D-Glucose 6-phosphate <=> beta-D-Glucose 6-phosphate (R02739, EC 5.3.1.9). Catalysed by glucose-6-phosphate isomerase: pgi; glucose-6-phosphate isomerase, archaeal: pgiA1, SM11_pD0449.

Citrate cycle (TCA cycle, Krebs cycle) (module M00009, complete in this genome):
Step 1: Acetyl-CoA + Oxaloacetate <=> Citrate. Citrate + CoA <=> Acetyl-CoA + H2O + Oxaloacetate (R00351, EC 2.3.3.1). Catalysed by citrate synthase: gltA (SM11_chr2058).
Step 2: Citrate <=> Isocitrate. Citrate <=> cis-Aconitate + H2O (R01325, EC 4.2.1.3). Catalysed by aconitate hydratase A / 2-methylisocitrate dehydratase: acnA (SM11_chr3357). Then: Isocitrate <=> cis-Aconitate + H2O (R01900, EC 4.2.1.3). Catalysed by aconitate hydratase A / 2-methylisocitrate dehydratase: acnA. Alternatively: Citrate <=> Isocitrate (R01324, EC 4.2.1.3). Catalysed by aconitate hydratase A / 2-methylisocitrate dehydratase: acnA.
Step 3: Isocitrate <=> 2-Oxoglutarate. Isocitrate + NADP+ <=> Oxalosuccinate + NADPH + H+ (R01899, EC 1.1.1.42). Catalysed by isocitrate dehydrogenase: icd (SM11_chr1606). Then: Oxalosuccinate <=> 2-Oxoglutarate + CO2 (R00268, EC 1.1.1.42). Catalysed by isocitrate dehydrogenase: icd. Alternatively: Isocitrate + NADP+ <=> 2-Oxoglutarate + CO2 + NADPH + H+ (R00267, EC 1.1.1.42). Catalysed by isocitrate dehydrogenase: icd.
